AGORA 1.03 Lactobacillus iners DSM 13335: Purine synthesis
Organism: Lactobacillus iners DSM 13335
3 reactions and 1 gene.

reaction | equation | compartment | EC | gene rule | PMID
ADSL1r: adenylsuccinate lyase | N6-(1,2-Dicarboxyethyl)-AMP <=> AMP + Fumarate | cytosol | 4.3.2.2 | 525328.4.peg.53 | -
ADSL2r: adenylosuccinate lyase | (S)-2-[5-Amino-1-(5-phospho-D-ribosyl)imidazole-4-carboxamido]succinate <=> 5-Amino-1-(5-Phospho-D-ribosyl)imidazole-4-carboxamide + Fumarate | cytosol | 4.3.2.2 | 525328.4.peg.53 | -
GLUPRT: Glutamine Phosphoribosyldiphosphate Amidotransferase | L-glutamine + H2O + 5-Phospho-alpha-D-ribose 1-diphosphate => L-glutamate(1-) + Diphosphate + 5-Phospho-beta-D-ribosylamine | cytosol | 2.4.2.14 | - | -